Butanoate metabolism in Staphylococcus aureus M0769
Subsystem of AGORA2 Staphylococcus aureus M0769, a genome-scale metabolic model of Staphylococcus aureus M0769, version 2.01. It holds 5 reactions and 6 genes.

1. acetolactate decarboxylase (ACLDC), EC 4.1.1.5
   (S)-2-Acetolactate + H+ → (R)-Acetoin + CO2  (cytosol)
   Genes: U3C_RS16755 or U3C_RS14830
   MetaNetX MNXR79588

2. acetoin dehydrogenase complex (ACTNDH), EC 2.3.1.190
   (R)-Acetoin + CoA + NAD+ ⇌ Acetaldehyde + Acetyl-CoA + H+ + NADH  (cytosol)
   MetaNetX MNXR9077

3. R R butanediol dehydrogenase (BTDD_RR), EC 1.1.1.4
   R R 2 3 Butanediol + NAD+ ⇌ (R)-Acetoin + H+ + NADH  (cytosol)
   Genes: U3C_RS04425 or U3C_RS17710
   MetaNetX MNXR79587

4. acyl-CoA dehydrogenase (butanoyl-CoA) (ACOAD1), EC 1.3.8.1
   crotonoyl-CoA(4-) + H+ + NADH ⇌ Butanoyl-CoA + NAD+  (cytosol)
   Genes: U3C_RS04665 or U3C_RS15200
   MetaNetX MNXR410

5. acyl-CoA dehydrogenase (hexanoyl-CoA) (ACOAD2), EC 1.3.8.1
   H+ + trans-Hex-2-enoyl-CoA + NADH ⇌ Hexanoyl-CoA (n-C6:0CoA) + NAD+  (cytosol)
   Genes: U3C_RS15200 or U3C_RS04665
   MetaNetX MNXR413